One subsystem of KBase model GCF_000313175.2, a genome-scale metabolic model of Leptospira santarosai serovar Shermani str. LT 821: 38 reactions and 17 genes.
The model file names no subsystems; reactions are grouped by the subsystem or pathway that their identifiers have in BiGG, VMH, KEGG or MetaCyc, so a group may be only a fragment of its pathway.

reaction | equation | compartment | EC | gene rule | PMID
oligopeptide-transporting ATPase | H2O [cytosol] + ATP [cytosol] + L-alanylglycine [extracellular space] -> ADP [cytosol] + Phosphate [cytosol] + H+ [cytosol] + L-alanylglycine [cytosol] | several | 3.6.3.23, 3.A.1.5.- | LSS_RS15190 or LSS_RS12275 | -
Dipeptide transport via ABC system (ala-thr) | H2O [cytosol] + ATP [cytosol] + ala-L-Thr-L [extracellular space] -> ADP [cytosol] + Phosphate [cytosol] + H+ [cytosol] + ala-L-Thr-L [cytosol] | several | 3.A.1.5.- | LSS_RS15190 or LSS_RS12275 | -
phosphate ABC transporter permease protein | PPi [cytosol] + H+ [cytosol] -> PPi [extracellular space] + H+ [extracellular space] | several | - | LSS_RS06380 | -
Dipeptide transport via ABC system (ala-glu) | H2O [cytosol] + ATP [cytosol] + ala-L-glu-L [extracellular space] -> ADP [cytosol] + Phosphate [cytosol] + H+ [cytosol] + ala-L-glu-L [cytosol] | several | 3.A.1.5.- | LSS_RS15190 or LSS_RS12275 | -
salicin transport via PEP:Pyr PTS | Phosphoenolpyruvate [cytosol] + Salicin [extracellular space] <-> Pyruvate [cytosol] + Salicin-6P [cytosol] | several | - | ptsP | -
glycerol-3-phosphate transport in via proton symport | H+ [extracellular space] + Glycerol-3-phosphate [extracellular space] <-> H+ [cytosol] + Glycerol-3-phosphate [cytosol] | several | - | LSS_RS16280 | -
oligopeptide-transporting ATPase | H2O [cytosol] + ATP [cytosol] + Cys-Gly [extracellular space] -> ADP [cytosol] + Phosphate [cytosol] + H+ [cytosol] + Cys-Gly [cytosol] | several | 3.6.3.23, 3.A.1.5.- | LSS_RS15190 or LSS_RS12275 | -
Ammonia transport via diffusion | NH3 [extracellular space] <-> NH3 [cytosol] | several | - | amt and LSS_RS15390 | -
oligopeptide-transporting ATPase | H2O [cytosol] + ATP [cytosol] + Gly-Met [extracellular space] -> ADP [cytosol] + Phosphate [cytosol] + H+ [cytosol] + Gly-Met [cytosol] | several | 3.6.3.23, 3.A.1.5.- | LSS_RS15190 or LSS_RS12275 | -
cytochrome oxidase bo3 (ubiquinol-8: 2.5 protons) | 0.5 O2 [cytosol] + 2.5 H+ [cytosol] + Ubiquinol-8 [cytosol] -> H2O [cytosol] + 2.5 H+ [extracellular space] + Ubiquinone-8 [cytosol] | several | - | LSS_RS10005 | -
oligopeptide-transporting ATPase | H2O [cytosol] + ATP [cytosol] + ala-L-asp-L [extracellular space] -> ADP [cytosol] + Phosphate [cytosol] + H+ [cytosol] + ala-L-asp-L [cytosol] | several | 3.6.3.23, 3.A.1.5.- | LSS_RS15190 or LSS_RS12275 | -
Gly-Phe ABC transporters | H2O [cytosol] + ATP [cytosol] + Gly-Phe [extracellular space] -> ADP [cytosol] + Phosphate [cytosol] + H+ [cytosol] + Gly-Phe [cytosol] | several | 3.A.1.5.- | LSS_RS15190 or LSS_RS12275 | -
Gly-Cys ABC transporters | H2O [cytosol] + ATP [cytosol] + Gly-Cys [extracellular space] -> ADP [cytosol] + Phosphate [cytosol] + H+ [cytosol] + Gly-Cys [cytosol] | several | 3.A.1.5.- | LSS_RS15190 or LSS_RS12275 | -
oligopeptide-transporting ATPase | H2O [cytosol] + ATP [cytosol] + Gly-Gln [extracellular space] -> ADP [cytosol] + Phosphate [cytosol] + H+ [cytosol] + Gly-Gln [cytosol] | several | 3.6.3.23, 3.A.1.5.- | LSS_RS15190 or LSS_RS12275 | -
Inorganic phosphate transporter | Phosphate [extracellular space] + H+ [extracellular space] <-> Phosphate [cytosol] + H+ [cytosol] | several | 2.A.20.-.- | LSS_RS06380 | -
ZN2t4 | Zn2+ [cytosol] + H+ [extracellular space] + K+ [extracellular space] <-> Zn2+ [extracellular space] + H+ [cytosol] + K+ [cytosol] | several | - | LSS_RS15990 and LSS_RS09055 | -
Gly-Try ABC transporters | H2O [cytosol] + ATP [cytosol] + Gly-Tyr [extracellular space] -> ADP [cytosol] + Phosphate [cytosol] + H+ [cytosol] + Gly-Tyr [cytosol] | several | 3.A.1.5.- | LSS_RS15190 or LSS_RS12275 | -
Proton sodium antiport | H+ [cytosol] + Na+ [extracellular space] <-> H+ [extracellular space] + Na+ [cytosol] | several | - | nhaC | -
cobalt transport in/out via permease (no H+) | Co2+ [cytosol] <-> Co2+ [extracellular space] | several | - | corA | -
chlorideion transport out via diffusion | Cl- [cytosol] <-> Cl- [extracellular space] | several | - | LSS_RS01425 | -
oligopeptide-transporting ATPase | H2O [cytosol] + ATP [cytosol] + Ala-Leu [extracellular space] -> ADP [cytosol] + Phosphate [cytosol] + H+ [cytosol] + Ala-Leu [cytosol] | several | 3.6.3.23, 3.A.1.5.- | LSS_RS15190 or LSS_RS12275 | -
cadminum transport out via antiport | H+ [extracellular space] + K+ [extracellular space] + Cd2+ [cytosol] <-> H+ [cytosol] + K+ [cytosol] + Cd2+ [extracellular space] | several | - | LSS_RS15990 and LSS_RS09055 | -
oligopeptide-transporting ATPase | H2O [cytosol] + ATP [cytosol] + gly-asp-L [extracellular space] -> ADP [cytosol] + Phosphate [cytosol] + H+ [cytosol] + gly-asp-L [cytosol] | several | 3.6.3.23 | LSS_RS15190 or LSS_RS12275 | -
Dipeptide transport via ABC system (gly-pro-L) | H2O [cytosol] + ATP [cytosol] + gly-pro-L [extracellular space] -> ADP [cytosol] + Phosphate [cytosol] + H+ [cytosol] + gly-pro-L [cytosol] | several | 3.A.1.5.- | LSS_RS15190 or LSS_RS12275 | -
cytochrome-c oxidase (H+/e- = 2) | 0.5 O2 [cytosol] + 6 H+ [cytosol] + 2 Cytochrome c2+ [cytosol] <-> H2O [cytosol] + 4 H+ [extracellular space] + 2 Cytochrome c3+ [cytosol] | several | 1.9.3.1 | coxB and ctaD and LSS_RS01610 | -
Gly-Leu ABC transporters | H2O [cytosol] + ATP [cytosol] + Gly-Leu [extracellular space] -> ADP [cytosol] + Phosphate [cytosol] + H+ [cytosol] + Gly-Leu [cytosol] | several | 3.A.1.5.- | LSS_RS15190 or LSS_RS12275 | -
O2 transport via diffusion | O2 [extracellular space] <-> O2 [cytosol] | several | - | - | -
Dipeptide transport via ABC system (gly-glu) | H2O [cytosol] + ATP [cytosol] + gly-glu-L [extracellular space] -> ADP [cytosol] + Phosphate [cytosol] + H+ [cytosol] + gly-glu-L [cytosol] | several | - | LSS_RS15190 or LSS_RS12275 | -
oligopeptide-transporting ATPase | H2O [cytosol] + ATP [cytosol] + Ala-Gln [extracellular space] -> ADP [cytosol] + Phosphate [cytosol] + H+ [cytosol] + Ala-Gln [cytosol] | several | 3.6.3.23, 3.A.1.5.- | LSS_RS15190 or LSS_RS12275 | -
Dipeptide transport via ABC system (met-ala) | H2O [cytosol] + ATP [cytosol] + met-L-ala-L [extracellular space] -> ADP [cytosol] + Phosphate [cytosol] + H+ [cytosol] + met-L-ala-L [cytosol] | several | 3.A.1.5.- | LSS_RS15190 or LSS_RS12275 | -
Dipeptide transport via ABC system (gly-asn) | H2O [cytosol] + ATP [cytosol] + gly-asn-L [extracellular space] -> ADP [cytosol] + Phosphate [cytosol] + H+ [cytosol] + gly-asn-L [cytosol] | several | 3.A.1.5.- | LSS_RS15190 or LSS_RS12275 | -
oligopeptide-transporting ATPase | H2O [cytosol] + ATP [cytosol] + Ala-His [extracellular space] -> ADP [cytosol] + Phosphate [cytosol] + H+ [cytosol] + Ala-His [cytosol] | several | 3.6.3.23, 3.A.1.5.- | LSS_RS15190 or LSS_RS12275 | -
CO2 transporter via diffusion | CO2 [extracellular space] <-> CO2 [cytosol] | several | - | - | -
transport of 4-hydroxybenzyl alcohol [extraorganism-cytosol](passive) | 4-Hydroxy-benzylalcohol [cytosol] -> 4-Hydroxy-benzylalcohol [extracellular space] | several | - | - | -
Copper transport via ABC system | H2O [cytosol] + ATP [cytosol] + Cu2+ [extracellular space] -> ADP [cytosol] + Phosphate [cytosol] + Cu2+ [cytosol] + H+ [cytosol] | several | - | LSS_RS09875 | -
Copper-transporting ATPase | H2O [cytosol] + ATP [cytosol] + Cu2+ [cytosol] -> ADP [cytosol] + Phosphate [cytosol] + Cu2+ [extracellular space] + H+ [cytosol] | several | 3.6.3.-, 3.6.3.4, 3.A.3.-.- | LSS_RS09875 | -
Mg2+-importing ATPase | H2O [cytosol] + ATP [cytosol] + Mg [extracellular space] -> ADP [cytosol] + Phosphate [cytosol] + H+ [cytosol] + Mg [cytosol] | several | 3.6.3.2, 7.2.2.m | - | -
magnesium transport in/out via permease (no H+) | Mg [cytosol] <-> Mg [extracellular space] | several | 1.A.35.-.- | corA | -

Subsystem: Transport